Valine, leucine and isoleucine degradation in an organism or community that the file does not name
Subsystem of gapfilled_cpd00010_c0 (C-CoMP-STC/GEM-mit1002), a genome-scale metabolic model of an organism or community that the file does not name. It holds 23 reactions and 19 genes.
The model file names no subsystems; reactions are grouped by the subsystem or pathway that their identifiers have in BiGG, VMH, KEGG or MetaCyc, so a group may be only a fragment of its pathway.

1. (2S,3S)-3-hydroxy-2-methylbutanoyl-CoA:NAD+ oxidoreductase (rxn02933_c0), EC 1.1.1.178, 1.1.1.35
   NAD + 2-methyl-3-hydroxy-butyryl-CoA <=> NADH + H+ + 2-Methylacetoacetyl-CoA  (cytosol)
   Genes: 1681 or 1248 or 555

2. acetyl-CoA:propanoyl-CoA 2-C-acetyltransferase (rxn00676_c0), EC 2.3.1.16, 2.3.1.9
   Acetyl-CoA + Propionyl-CoA <=> CoA + 2-Methylacetoacetyl-CoA  (cytosol)
   Genes: 1682 or 554 or 1247

3. 2-methylpropanoyl-CoA:enzyme N6-(dihydrolipoyl)lysine S-(2-methylpropanoyl)transferase (rxn01925_c0), EC 2.3.1.168
   Dihydrolipoamide + Isobutyryl-CoA <=> CoA + S-(2-Methylpropionyl)-dihydrolipoamide  (cytosol)
   Genes: 1935

4. rxn07431 (rxn07431_c0), EC 1.2.4.4
   Lipoamide + 2-Methyl-1-hydroxypropyl-TPP <=> TPP + S-(2-Methylpropionyl)-dihydrolipoamide  (cytosol)
   Genes: 1934 and 1933

5. rxn07434 (rxn07434_c0), EC 1.2.4.4
   TPP + H+ + 3MOP => CO2 + 2-Methyl-1-hydroxybutyl-TPP  (cytosol)
   Genes: 1934 and 1933

6. rxn07435 (rxn07435_c0), EC 1.2.4.4
   Lipoamide + 2-Methyl-1-hydroxybutyl-TPP <=> TPP + S-(2-Methylbutanoyl)-dihydrolipoamide-E  (cytosol)
   Genes: 1934 and 1933

7. rxn07433 (rxn07433_c0), EC 1.2.4.4
   Lipoamide + 3-Methyl-1-hydroxybutyl-TPP <=> TPP + S-(3-Methylbutanoyl)-dihydrolipoamide-E  (cytosol)
   Genes: 1934 and 1933

8. rxn07430 (rxn07430_c0), EC 1.2.4.4
   TPP + H+ + 3-Methyl-2-oxobutanoate => CO2 + 2-Methyl-1-hydroxypropyl-TPP  (cytosol)
   Genes: 1934 and 1933

9. rxn07432 (rxn07432_c0), EC 1.2.4.4
   TPP + H+ + 4MOP => CO2 + 3-Methyl-1-hydroxybutyl-TPP  (cytosol)
   Genes: 1934 and 1933

10. 3-methylbutanoyl-CoA:enzyme N6-(dihydrolipoyl)lysine S-(3-methylbutanoyl)transferase (rxn06586_c0), EC 2.3.1.168
   Dihydrolipoamide + Isovaleryl-CoA <=> CoA + S-(3-Methylbutanoyl)-dihydrolipoamide-E  (cytosol)
   Genes: 1935

11. (S)-2-methylbutanoyl-CoA:enzyme N6-(dihydrolipoyl)lysine S-(2-methylbutanoyl)transferase (rxn06335_c0), EC 2.3.1.168
   Dihydrolipoamide + 2-Methylbutyryl-CoA <=> CoA + S-(2-Methylbutanoyl)-dihydrolipoamide-E  (cytosol)
   Genes: 1935

12. (S)-3-Hydroxy-3-methylglutaryl-CoA hydro-lyase (trans-3-methylglutaconyl-CoA-forming) (rxn01504_c0), EC 4.2.1.18
   HMG-CoA <=> H2O + 3-Methylglutaconyl-CoA  (cytosol)
   Genes: 1603

13. L-Isoleucine:2-oxoglutarate aminotransferase (rxn01575_c0), EC 2.6.1.42
   2-Oxoglutarate + L-Isoleucine <=> L-Glutamate + 3MOP  (cytosol)
   Genes: 359

14. L-Valine:2-oxoglutarate aminotransferase (rxn00903_c0), EC 2.6.1.42, 2.6.1.6
   2-Oxoglutarate + L-Valine <=> L-Glutamate + 3-Methyl-2-oxobutanoate  (cytosol)
   Genes: 359

15. L-Leucine:2-oxoglutarate aminotransferase (rxn00806_c0), EC 2.6.1.42, 2.6.1.6, 2.6.1.67
   2-Oxoglutarate + L-Leucine <=> L-Glutamate + 4MOP  (cytosol)
   Genes: 359

16. L-leucine:NAD+ oxidoreductase(deaminating) (rxn00804_c0), EC 1.4.1.9
   H2O + NAD + L-Leucine <=> NADH + NH3 + H+ + 4MOP  (cytosol)
   Genes: 1120

17. L-Valine:NAD+ oxidoreductase(deaminating) (rxn01045_c0), EC 1.4.1.-, 1.4.1.23, 1.4.1.9
   H2O + NAD + L-Valine <=> NADH + NH3 + H+ + 3-Methyl-2-oxobutanoate  (cytosol)
   Genes: 1120

18. (S)-3-Hydroxyisobutyryl-CoA hydro-lyase (rxn02949_c0), EC 4.2.1.17
   H2O + Methacrylyl-CoA <=> (S)-3-Hydroxyisobutyryl-CoA  (cytosol)
   Genes: 1273 or 555 or 2174 or 1681 or 1248 or 2481

19. (S)-3-Hydroxyisobutyryl-CoA hydrolase (rxn03433_c0), EC 3.1.2.4
   H2O + (S)-3-Hydroxyisobutyryl-CoA => CoA + H+ + 3-Hydroxyisobutyrate  (cytosol)
   Genes: 1900

20. (2S,3S)-3-Hydroxy-2-methylbutanoyl-CoA hydro-liase (rxn02934_c0), EC 4.2.1.17
   2-methyl-3-hydroxy-butyryl-CoA <=> H2O + Tiglyl-CoA  (cytosol)
   Genes: 1273 or 555 or 2174 or 1681 or 1248 or 2481

21. 3-Methylbutanoyl-CoA:(acceptor) 2,3-oxidoreductase (rxn02866_c0), EC 1.3.8.4, 1.3.99.10, 1.3.99.3
   FADH2 + Dimethylacryloyl-CoA => FAD + H+ + Isovaleryl-CoA  (cytosol)
   Genes: 1605

22. 3-Methylcrotonoyl-CoA:carbon-dioxide ligase (ADP-forming) (rxn02889_c0), EC 6.4.1.4
   ATP + H2CO3 + Dimethylacryloyl-CoA => ADP + Phosphate + H+ + 3-Methylglutaconyl-CoA  (cytosol)
   Genes: 1604 or 1602

23. Propanoyl-CoA:carbon-dioxide ligase (ADP-forming) (rxn01355_c0), EC 6.4.1.3
   ATP + Propionyl-CoA + H2CO3 => ADP + Phosphate + H+ + D-methylmalonyl-CoA  (cytosol)

Genes: 1934, 1933, 1900, 1681, 1248, 555, 1935, 1603, 359, 1120, 1273, 2174, 2481, 1605, 1604, 1602, 1682, 554, 1247